Naphthalene degradation in Staphylococcus epidermidis VCU125
Subsystem of AGORA2 Staphylococcus epidermidis VCU125, a genome-scale metabolic model of Staphylococcus epidermidis VCU125, version 2.01. It holds 3 reactions and 1 gene.

- 4-Hydroxymethylsalicylate + 2 H+ + NADH + O2 → 4-Hydroxymethylcatechol + CO2 + H2O + NAD+ in the cytosol. salicylate,NADH:oxygen oxidoreductase (EC 1.14.13.1), encoded by SEVCU125_RS08385. MetaNetX MNXR74932.
- 2 H+ + m-Cresotic acid + NADH + O2 → 4-Methylcatechol + CO2 + H2O + NAD+ in the cytosol. salicylate,NADH:oxygen oxidoreductase (EC 1.14.13.1), encoded by SEVCU125_RS08385. MetaNetX MNXR60327.
- 3-Methylsalicylate + 2 H+ + NADH + O2 → 3-Methylcatechol + CO2 + H2O + NAD+ in the cytosol. salicylate,NADH:oxygen oxidoreductase (EC 1.14.13.1), encoded by SEVCU125_RS08385. MetaNetX MNXR60320.